Nitrogen metabolism in an organism or community that the file does not name
Subsystem of SRR9222138.asm1 (Gibbons-Lab/2021_microbiome_course_data), a genome-scale metabolic model of an organism or community that the file does not name. It holds 16 reactions and 11 genes.
The model file names no subsystems; reactions are grouped by the subsystem or pathway that their identifiers have in BiGG, VMH, KEGG or MetaCyc, so a group may be only a fragment of its pathway.

1. Agmatine deaminase (AGMDA), EC 3.5.3.12
   Agmatine + H2O -> N-Carbamoylputrescine + Ammonium  (cytosol)
   Genes: k141_139_58

2. N-carbamoylputrescine amidohydrolase (CBPAH)
   N-Carbamoylputrescine + 2 H2O + H+ -> Bicarbonate + Ammonium + Putrescine  (cytosol)
   Genes: k141_139_57

3. Urea carboxylase (UREASE), EC 6.3.4.6
   ATP + Bicarbonate + Urea <-> ADP + Allophanate + H+ + Phosphate  (cytosol)
   Genes: k141_20_29

4. Allophanate hydrolase (ALPHNH), EC 3.5.1.54
   Allophanate + H2O + 3 H+ -> 2 CO2 + 2 Ammonium  (cytosol)
   Genes: k141_20_29

5. Allantoinase (ALLTN), EC 3.5.2.5
   Allantoin + H2O -> Allantoate + H+  (cytosol)
   Genes: k141_85_59

6. Glycine cleavage system, cytosol (GLYCL_2), EC 1.4.4.2, 1.8.1.4, 2.1.2.10
   CO2 + 5,10-Methylenetetrahydrofolate + NADH + Ammonium -> Glycine + NAD+ + 5,6,7,8-Tetrahydrofolate  (cytosol)
   Genes: k141_124_15

7. NADH:flavorubredoxin oxidoreductase (NHFRBO), EC 1.7.1.14
   H+ + NADH + 2 Nitric oxide -> H2O + Nitrous oxide + NAD+  (cytosol)
   Genes: k141_31_7 and k141_96_59

8. Nitrous oxide reductase (nadh) (N2OR), EC 1.7.99.6
   H+ + Nitrous oxide + NADH -> H2O + Nitrogen + NAD+  (cytosol)
   Genes: k141_76_77

9. Nitrite Reductase (NADPH) (NTRIR2y), EC 1.7.1.4
   5 H+ + 3 NADPH + Nitrite -> 2 H2O + 3 NADP+ + Ammonium  (cytosol)
   Genes: k141_31_7

10. Nitrite Reductase (Ubiquinole-8, periplasm) (NTRIR3pp)
   2 H+ [periplasm] + Nitrite [periplasm] + 3 Ubiquinol-8 [cytosol] -> 2 H2O [periplasm] + Ammonium [periplasm] + 3 Ubiquinone-8 [cytosol]
   Genes: k141_47_12

11. Nitrite Reductase (Menaquinole-8, periplasm) (NTRIR4pp)
   2 H+ [periplasm] + 3 Menaquinol 8 [cytosol] + Nitrite [periplasm] -> 2 H2O [periplasm] + 3 Menaquinone 8 [cytosol] + Ammonium [periplasm]
   Genes: k141_47_12

12. Nitrite reductase (NADH) (NTRIRx)
   4 H+ + 3 NADH + Nitrite -> H2O + 3 NAD+ + Ammonium hydroxide  (cytosol)
   Genes: k141_31_7

13. Nitrite reductase (NADPH) (NTRIRy), EC 1.7.1.4
   4 H+ + 3 NADPH + Nitrite -> H2O + 3 NADP+ + Ammonium hydroxide  (cytosol)
   Genes: k141_31_7

14. Ureidoglycolate hydrolase (UGLYCH), EC 3.5.1.116, 3.5.3.19
   H2O + 2 H+ + (-)-Ureidoglycolate -> CO2 + Glyoxylate + 2 Ammonium  (cytosol)

15. Glutamate dehydrogenase (NAD) (GDH1), EC 1.4.1.2, 1.4.1.3, 1.4.1.4
   L-Glutamate + H2O + NAD+ <-> 2-Oxoglutarate + 2 H+ + NADH + Ammonia  (cytosol)
   Genes: k141_105_37

16. L-glutamate ferredoxin oxidoreductase (GLMS_syn), EC 1.4.7.1
   2-Oxoglutarate + 2 Reduced ferredoxin + L-Glutamine + 2 H+ -> 2 Oxidized ferredoxin + 2 L-Glutamate  (cytosol)
   Genes: k141_124_33

Genes: k141_139_58, k141_85_59, k141_20_29, k141_139_57, k141_105_37, k141_124_33, k141_124_15, k141_76_77, k141_31_7, k141_96_59, k141_47_12